One subsystem of GCA_000297775.1 (dienerlab/2026_strain_course), a genome-scale metabolic model of an organism or community that the file does not name: 3 reactions and 1 gene.

reaction | equation | compartment | EC | gene rule | PMID
2-iminopropanoate deaminase | H2O + 2-iminiopropanoate -> NH3 + Pyruvate | cytosol | 3.5.99.10 | - | -
5,10-Methylenetetrahydrofolate:glycine hydroxymethyltransferase | H2O + Glycine + 5-10-Methylenetetrahydrofolate <-> L-Serine + Tetrahydrofolate | cytosol | 2.1.2.1 | JH815518_1_19 | -
5,10-methylenetetrahydromethanopterin:glycine hydroxymethyltransferase | L-Serine + H4MPT -> H2O + Glycine + 5,10-Methylenetetrahydromethanopterin | cytosol | 2.1.2.1 | JH815518_1_19 | - Closed in the default model.

Subsystem: glycine betaine degradation I